Pathway: Glycolysis / Gluconeogenesis - Lactobacillus johnsonii NCC 533
KEGG pathway ljo00010
Organism: Lactobacillus johnsonii NCC 533 (Prokaryotes > Bacteria > Bacilli > Lactobacillus)
The steps and any description are KEGG's general ones. This genome's genes are matched to them by orthology.
Class: Metabolism > Carbohydrate metabolism

Glycolysis is the process of converting glucose into pyruvate and generating small amounts of ATP (energy) and NADH (reducing power). It is a central pathway that produces important precursor metabolites: six-carbon compounds of glucose-6P and fructose-6P and three-carbon compounds of glycerone-P, glyceraldehyde-3P, glycerate-3P, phosphoenolpyruvate, and pyruvate. Acetyl-CoA, another important precursor metabolite, is produced by oxidative decarboxylation of pyruvate. When the enzyme genes of this pathway are examined in completely sequenced genomes, the reaction steps of three-carbon compounds from glycerone-P to pyruvate form a conserved core module, which is found in almost all organisms and which sometimes contains operon structures in bacterial genomes. Gluconeogenesis is a synthesis pathway of glucose from noncarbohydrate precursors. It is essentially a reversal of glycolysis with minor variations of alternative paths.

Glycolysis, core module involving three-carbon compounds (module M00002, complete in this genome):
1) Glycerone phosphate <=> D-Glyceraldehyde 3-phosphate. D-Glyceraldehyde 3-phosphate <=> Glycerone phosphate (R01015, EC 5.3.1.1). Catalysed by triosephosphate isomerase (TIM): LJ_0874.
2) D-Glyceraldehyde 3-phosphate <=> 3-Phospho-D-glyceroyl phosphate. D-Glyceraldehyde 3-phosphate + Orthophosphate + NAD+ <=> 3-Phospho-D-glyceroyl phosphate + NADH + H+ (R01061, EC 1.2.1.12). Catalysed by glyceraldehyde 3-phosphate dehydrogenase (phosphorylating): LJ_0872.
3) 3-Phospho-D-glyceroyl phosphate <=> 3-Phospho-D-glycerate. ATP + 3-Phospho-D-glycerate <=> ADP + 3-Phospho-D-glyceroyl phosphate (R01512, EC 2.7.2.3). Catalysed by phosphoglycerate kinase: LJ_0873.
4) 3-Phospho-D-glycerate <=> 2-Phospho-D-glycerate. 2-Phospho-D-glycerate <=> 3-Phospho-D-glycerate (R01518, EC 5.4.2.11). Catalysed by 2,3-bisphosphoglycerate-dependent phosphoglycerate mutase: LJ_0164, LJ_0371, LJ_0380, LJ_0712.
5) 2-Phospho-D-glycerate <=> Phosphoenolpyruvate. 2-Phospho-D-glycerate <=> Phosphoenolpyruvate + H2O (R00658, EC 4.2.1.11). Catalysed by enolase 1/2/3: LJ_0875, LJ_1246, LJ_1416.
6) Phosphoenolpyruvate => Pyruvate. ATP + Pyruvate <=> ADP + Phosphoenolpyruvate (R00200, EC 2.7.1.40). Catalysed by pyruvate kinase: LJ_1080.

Glycolysis (Embden-Meyerhof pathway), glucose => pyruvate (module M00001, partly present):
1) alpha-D-Glucose => alpha-D-Glucose 6-phosphate. Reaction R01786 or R02189 or R09085. No gene is listed for this step.
2) alpha-D-Glucose 6-phosphate <=> D-Fructose 6-phosphate (R13199, EC 5.3.1.9). Catalysed by glucose-6-phosphate isomerase: LJ_0924.
3) D-Fructose 6-phosphate => D-Fructose 1,6-bisphosphate. ATP + D-Fructose 6-phosphate <=> ADP + D-Fructose 1,6-bisphosphate (R00756, EC 2.7.1.11). Catalysed by 6-phosphofructokinase 1: LJ_1079.
4) D-Fructose 1,6-bisphosphate <=> Glycerone phosphate + D-Glyceraldehyde 3-phosphate (R01068, EC 4.1.2.13). Catalysed by fructose-bisphosphate aldolase, class II: LJ_0687.
5) Glycerone phosphate <=> D-Glyceraldehyde 3-phosphate. Reaction R01015 (LJ_0874), as in step 1 of module M00002.
6) D-Glyceraldehyde 3-phosphate <=> 3-Phospho-D-glyceroyl phosphate. Reaction R01061 (LJ_0872), as in step 2 of module M00002.
7) 3-Phospho-D-glyceroyl phosphate <=> 3-Phospho-D-glycerate. Reaction R01512 (LJ_0873), as in step 3 of module M00002.
8) 3-Phospho-D-glycerate <=> 2-Phospho-D-glycerate. Reaction R01518 (LJ_0164, LJ_0371, LJ_0380, LJ_0712), as in step 4 of module M00002.
9) 2-Phospho-D-glycerate <=> Phosphoenolpyruvate. Reaction R00658 (LJ_0875, LJ_1246, LJ_1416), as in step 5 of module M00002.
10) Phosphoenolpyruvate => Pyruvate. Reaction R00200 (LJ_1080), as in step 6 of module M00002.

Further reactions:
- Oxaloacetate => Phosphoenolpyruvate. ATP + Oxaloacetate <=> ADP + Phosphoenolpyruvate + CO2 (R00341, EC 4.1.1.49). Catalysed by phosphoenolpyruvate carboxykinase (ATP): LJ_0149.
- alpha-D-Glucose <=> beta-D-Glucose (R01602, EC 5.1.3.3). Catalysed by aldose 1-epimerase: LJ_0861.
- alpha-D-Glucose 6-phosphate <=> beta-D-Glucose 6-phosphate (R02739, EC 5.3.1.9). Catalysed by glucose-6-phosphate isomerase: LJ_0924.
- alpha-D-Glucose 6-phosphate <=> beta-D-Fructose 6-phosphate (R02740, EC 5.3.1.9). Catalysed by glucose-6-phosphate isomerase: LJ_0924.
- (S)-Lactate <=> Pyruvate. (S)-Lactate + NAD+ <=> Pyruvate + NADH + H+ (R00703, EC 1.1.1.27). Catalysed by L-lactate dehydrogenase: LJ_0274, LJ_1403, LJ_1742.
- Ethanol <=> Acetaldehyde. Ethanol + NAD+ <=> Acetaldehyde + NADH + H+ (R00754, EC 1.1.1.1). Catalysed by acetaldehyde dehydrogenase / alcohol dehydrogenase: LJ_1766.
- D-Glucose 1-phosphate <=> alpha-D-Glucose 6-phosphate (R00959, EC 5.4.2.2). Catalysed by phosphoglucomutase: LJ_0862.
- D-Glucose => alpha-D-Glucose 6-phosphate. Protein N(pi)-phospho-L-histidine + D-Glucose <=> Protein histidine + alpha-D-Glucose 6-phosphate (R02738, EC 2.7.1.199). Catalysed by sugar PTS system EIIA component: LJ_0639; glucose PTS system EIICB or EIICBA component: LJ_0610.
- Salicin => Salicin 6-phosphate. Protein N(pi)-phospho-L-histidine + Salicin <=> Protein histidine + Salicin 6-phosphate (R04394, EC 2.7.1.-). Catalysed by sugar PTS system EIIA component: LJ_0639.
- Salicin 6-phosphate => beta-D-Glucose 6-phosphate. Salicin 6-phosphate + H2O <=> Salicyl alcohol + beta-D-Glucose 6-phosphate (R05134, EC 3.2.1.86). Catalysed by 6-phospho-beta-glucosidase: LJ_0182, LJ_0188, LJ_0194, LJ_0544, LJ_0736.
- Arbutin => Arbutin 6-phosphate. Protein N(pi)-phospho-L-histidine + Arbutin <=> Protein histidine + Arbutin 6-phosphate (R05132, EC 2.7.1.-). Catalysed by sugar PTS system EIIA component: LJ_0639.
- Arbutin 6-phosphate => beta-D-Glucose 6-phosphate. Arbutin 6-phosphate + H2O <=> Hydroquinone + beta-D-Glucose 6-phosphate (R05133, EC 3.2.1.86). Catalysed by 6-phospho-beta-glucosidase: LJ_0182, LJ_0188, LJ_0194, LJ_0544, LJ_0736.

Modules complete in this genome:
- Glycolysis, core module involving three-carbon compounds (M00002)
